SRR9220153.asm1 (Gibbons-Lab/2021_microbiome_course_data): genome-scale metabolic model of an organism or community that the file does not name
File SRR9220153.asm1.xml.gz in the GitHub repository Gibbons-Lab/2021_microbiome_course_data.
Description: This model was built with CarveMe version 1.5.1

The model has 3910 reactions, 2154 metabolites and 1589 genes. Metabolites by compartment: cytosol 1242, periplasm 466, extracellular space 446.
The model file names no subsystems; reactions are grouped by the subsystem or pathway that their identifiers have in BiGG, VMH, KEGG or MetaCyc, so a group may be only a fragment of its pathway.

Subsystems (reactions, genes):
- Exchange and demand reactions: 442, 0
- Transport, Inner Membrane: 404, 332
- Transport, Outer Membrane Porin: 282, 12
- Transport: 221, 260
- Alternate Carbon Metabolism: 208, 243
- Glycerophospholipid metabolism: 161, 29
- Cofactor and Prosthetic Group Biosynthesis: 159, 182
- Nucleotide Salvage Pathway: 150, 117
- Fatty Acid Metabolism: 141, 16
- Inorganic Ion Transport and Metabolism: 105, 117
- Transport, Outer Membrane: 86, 27
- PHAs Metabolism: 73, 3
- Transport, extracellular: 64, 78
- Oxidative Phosphorylation: 60, 118
- Arginine and proline metabolism: 58, 53
- Membrane Lipid Metabolism: 57, 23
- Reactions with no subsystem: 54, 49
- Cell Envelope Biosynthesis: 53, 40
- Nucleotide Metabolism: 47, 18
- Amino Acid Metabolism: 44, 20
- Murein Recycling: 38, 47
- Glycolysis / Gluconeogenesis: 32, 62
- Methionine Metabolism: 32, 30
- Purine and Pyrimidine Biosynthesis: 31, 35
- Nitrogen metabolism: 26, 31
- Tyrosine, Tryptophan, and Phenylalanine Metabolism: 24, 37
- Valine, leucine, and isoleucine metabolism: 23, 32
- Transport, ABC system: 23, 28
- Cofactor and Prosthetic Group Metabolism: 22, 28
- Alternate Carbon and Nitrogen source, Amines and Polyamines Metabolism: 21, 14
- Cysteine Metabolism: 20, 40
- Pyruvate metabolism: 20, 46
- Citric Acid Cycle: 19, 40
- Amino acids and related molecules: 18, 18
- Transport, solvent extrusion: 18, 10
- Threonine and Lysine Metabolism: 18, 31
- Glycine and Serine Metabolism: 17, 30
- Folate Metabolism: 17, 21
- Murein Biosynthesis: 16, 20
- Carbohydrates and related molecules: 16, 13
- Pentose phosphate pathway: 15, 27
- Alternate Carbon and Nitrogen source, Dipeptide Metabolism: 14, 2
- Starch and sucrose metabolism: 14, 14
- Butanoate metabolism: 14, 20
- ATP-driven transport: 13, 17
- Histidine metabolism: 13, 14
- Valine, leucine and isoleucine degradation: 12, 17
- Energy Production and Conversion: 11, 9
- Purine metabolism: 11, 9
- Lysine metabolism: 11, 11
- Xenobiotic tolerance: 11, 4
- Aromatic Compounds Degradation, Toluene Pathway: 10, 1
- Carbohydrate Metabolism: 10, 8
- Alanine and Aspartate Metabolism: 10, 20
- Alternate Carbon and Nitrogen source, D Amino acids Metabolism: 9, 2
- 4 hydroxyphenylacetate catabolism: 9, 6
- Glutamate metabolism: 9, 20
- Fructose and mannose metabolism: 8, 14
- Methylglyoxal Metabolism: 8, 16
- Lipid Metabolism: 8, 7
- Phenylalanine, tyrosine and tryptophan biosynthesis: 8, 8
- Aromatic Compound degradation: 8, 7
- Pyrimidine metabolism: 8, 7
- Phosphate and sulfur: 8, 3
- Anaplerotic Reactions: 8, 11
- Metabolite Repair: 8, 2
- Central Metabolism: 7, 12
- Lipids: 7, 12
- Fatty Acid Degradation: 7, 10
- Vitamins and Cofactor Biosynthesis: 7, 6
- Nucleotides: 7, 7
- Glycine, serine and threonine metabolism: 7, 15
- Secondary transporters: 7, 10
- Energy Metabolism: 7, 15
- Fatty acid activation: 7, 6
- Iron uptake and metabolism: 7, 9
- Glyoxylate Metabolism: 6, 12
- Propanoate metabolism: 6, 4
- Heavy Metal Tolerance: 6, 3
- Terpenoid backbone biosynthesis: 6, 4
- NAD Metabolism: 6, 7
- Polyprenyl Metabolism: 6, 4
- Nucleotides and nucleic acids: 5, 5
- Redox Metabolism: 5, 9
- PEP-dependent transporter: 5, 15
- Membrane bioenergetics: 5, 17
- Glyoxylate and dicarboxylate metabolism: 5, 11
- Folate biosynthesis: 5, 5
- Glycolysis: 4, 3
- Aromatic Acid Breakdown: 4, 7
- Lysine biosynthesis: 4, 2
- Selenoamino acid metabolism: 4, 6
- TCA cycle: 4, 7
- Sulfur metabolism: 4, 5
- Galactose metabolism: 4, 3
- Fatty acid synthesis: 4, 7
- Xylan Metabolism: 4, 1
- penicillin breakdown: 3, 4
- Riboflavin metabolism: 3, 7
- Phosphonate and phosphinate metabolism: 3, 1
- Purine metabolism (De novo): 3, 4
- Glycerolipid metabolism: 3, 10
- Vitamin B12 and protoheme metabolism: 3, 2
- Nicotinate and nicotinamide metabolism: 3, 2
- Cell Envelope Biosynthesis, Cellulose Metabolism: 3, 5
- Lysine degradation: 3, 4
- One carbon pool by folate: 3, 5
- Oxidoreduction of electron transfer metabolites: 3, 5
- Alternate Carbon source: 3, 4
- Glutathione metabolism: 3, 4
- Respiratory chain: 3, 11
- Inorganic polyphosphates metabolism: 3, 2
- Channel-type facilitator: 3, 10
- Cell Wall/Membrane/Envelope Metabolism: 3, 3
- Pantothenate and CoA biosynthesis: 2, 2
- Ubiquinone and other terpenoid-quinone biosynthesis: 2, 2
- Thiamine metabolism: 2, 2
- Coenzymes and prosthetic groups: 2, 2
- Stickland Reaction: 2, 2
- beta-Alanine metabolism: 2, 2
- Alternate Carbon and Nitrogen source, Ectoine Metabolism: 2, 2
- ROS Detoxification: 2, 4
- Glycerolipid Synthesis: 2, 2
- Other Amino Acid Metabolism: 2, 2
- Sulfite metabolism: 2, 4
- Putative Transporters: 2, 2
- Glucan Metabolism: 2, 1
- Tyrosine metabolism: 2, 2
- Transport of unknown mechanism: 2, 1
- Mannitol Metabolism: 2, 1
- Nitrite metabolism: 2, 2
- Biomass and maintenance functions: 2, 2
- Tryptophan metabolism: 2, 5
- Gluconeogenesis: 2, 4
- Phenylalanine metabolism: 2, 1
- Aminosugar metabolism: 2, 4
- Alternate Carbon: 1, 1
- Alanine, aspartate and glutamate metabolism: 1, 2
- Aromatic Compounds Degradation, B Ketoadipate pathway: 1, 2
- Benzoate degradation: 1, 2
- Urea cycle and metabolism of amino groups: 1, 1
- Cofactor and Prosthetic Group Biosynthesis, Thiamine Metabolism: 1, 0
- PHB byosynthesis: 1, 1
- Aminosugars metabolism: 1, 1
- Amino acid metabolism: Valine, Leucine and Isoleucine biosynthesis: 1, 3
- Alternate Carbon, Butanediol Metabolism: 1, 2
- Vitamins & Cofactor Biosynthesis: 1, 0
- IMP Biosynthesis: 1, 2
- Ubiquinone Biosynthesis: 1, 1
- Cofactor and Prosthetic Group Biosynthesis, Pantothenate and CoA Biosynthesis: 1, 1
- Urea cycle/amino group metabolism: 1, 1
- ARG transport: 1, 1
- Other function: 1, 1
- Carbon metabolism: 1, 2
- UTP/CTP de novo Synthesis: 1, 1
- Alternate Carbon, Ascorbate and Aldarate Metabolism: 1, 1
- Pyrimidine catabolism: 1, 2
- Methionine Salvage: 1, 0
- Methane metabolism: 1, 11
- Photosynthesis: 1, 2
- Cholesterol metabolism: 1, 3
- Calvin cycle/Pentose phosphate pathway: 1, 1
- Hydrogen production: 1, 2
- Phenylacetyl-CoA pathway: 1, 1
- Teichoic acid biosynthesis: 1, 1
- Citrate cycle (TCA cycle): 1, 1
- Fatty acid elongation: 1, 8
- Laminarine Metabolism: 1, 1
- Cofactor and Prosthetic Group Biosynthesis, Terpenoid backbone biosynthesis: 1, 1
- Inositol phosphate metabolism: 1, 1
- 1 2 Propanediol Catabolism: 1, 3
- Inositol Metabolism: 1, 2
- Cofactor biosynthesis: Folate biosynthesis: 1, 1
- Other: 1, 0
- NO3 transport: 1, 2
- Porphyrin and chlorophyll metabolism: 1, 1
- Aromatic Compounds Degradation, Phenylacetyl CoA Catabolom: 1, 0
- Pyruvate metabolism/TCA Reactions: 1, 1
- Glyoxylate Biosynthesis: 1, 0
- Aromatic Compounds Degradation, Homogentisate pathway: 1, 0
- Phosphonate and phosphate metabolism: 1, 2
- CoA Biosynthesis: 1, 1
- Amino acid metabolism: Proline and Arginine metabolism: 1, 0
- Translation: 1, 2
- Vitamin B6 metabolism: 1, 2
- Raffinose Metabolism: 1, 0
- siderophore biosynthesis: 1, 1
- superoxide radicals degradation: 1, 1
- FUM transport: 1, 1
- Sulfur Cysteine and methionine metabolism: 1, 1
- UREA CYCLE: 1, 1

Biomass reaction Biomass reaction: 0.000223 10-Formyltetrahydrofolate + 0.513689 L-Alanine + 0.000223 S-Adenosyl-L-methionine + 0.295792 L-Arginine + 0.241055 L-Asparagine + 0.241055 L-Aspartate + 54.1248 ATP + 0.005205 Calcium + 0.005205 Chloride + 0.000576 Coenzyme A + 0.0001 Co2+ + 0.133508 CTP + 0.000709 Copper + 0.09158 L-Cysteine + 0.026166 DATP + 0.027017 DCTP + 0.027017 DGTP + 0.026166 DTTP + 0.000223 Flavin adenine dinucleotide oxidized + 0.006715 Fe2+ + 0.007808 Iron (Fe3+) + 0.26316 L-Glutamine + 0.26316 L-Glutamate + 0.612638 Glycine + 0.215096 GTP + 48.6015 H2O + 0.094738 L-Histidine + 0.290529 L-Isoleucine + 0.195193 Potassium + 0.450531 L-Leucine + 0.343161 L-Lysine + 0.153686 L-Methionine + 0.008675 Magnesium + 0.000223 5,10-Methylenetetrahydrofolate + 0.000691 Manganese + 0.0001 Menaquinol 8 + 0.001831 Nicotinamide adenine dinucleotide + 0.000447 Nicotinamide adenine dinucleotide phosphate + 0.185265 L-Phenylalanine + 0.221055 L-Proline + 0.000223 Pyridoxal 5'-phosphate + 0.000223 Riboflavin C17H20N4O6 + 0.215792 L-Serine + 0.004338 Sulfate + 0.000223 5,6,7,8-Tetrahydrofolate + 0.000223 Thiamine diphosphate + 0.253687 L-Threonine + 0.056843 L-Tryptophan + 0.137896 L-Tyrosine + 0.1 Undecaprenyl-diphospho-N-acetylmuramoyl-(N-acetylglucosamine)-L-ala-D-glu-meso-2,6-diaminopimeloyl-D-ala-D-ala + 0.144104 UTP + 0.423162 L-Valine + 0.000341 Zinc => 53.95 ADP + 53.95 H+ + 53.9457 Phosphate + 0.773903 Diphosphate